A KEGG organism pathway
Organism: Methylosinus sp. 3S-1 (Prokaryotes > Bacteria > Alphaproteobacteria > Methylosinus)
Derived from the reference map by orthology, which does not show that the pathway is active here.
Only part of this genome's gene assignments is listed here.

## Reaction sequence 1 (genes listed for only part of it)
Step 1: L-Methionine => S-Adenosyl-L-methionine. Orthophosphate + Diphosphate + S-Adenosyl-L-methionine <=> ATP + L-Methionine + H2O (R00177, EC 2.5.1.6). Catalysed by S-adenosylmethionine synthetase: metK (Ms3S1_09620).
Step 2: S-Adenosyl-L-methionine => S-Adenosyl-L-homocysteine. Reaction R04858.
Step 3: S-Adenosyl-L-homocysteine => L-Homocysteine. S-Adenosyl-L-homocysteine + H2O <=> Adenosine + L-Homocysteine (R00192, EC 3.13.2.1). Catalysed by adenosylhomocysteinase: ahcY (Ms3S1_28150).
Step 4: L-Serine + L-Homocysteine => L-Cystathionine. Reaction R01290.

## Further reactions
  S-Methyl-5-thio-D-ribose 1-phosphate <=> S-Methyl-5-thio-D-ribulose 1-phosphate (R04420, EC 5.3.1.23). Catalysed by methylthioribose-1-phosphate isomerase: mtnA (Ms3S1_11080).
  L-Cystathionine => L-Homocysteine. L-Cystathionine + H2O <=> L-Homocysteine + Ammonia + Pyruvate (R01286, EC 4.4.1.13). Catalysed by cysteine-S-conjugate beta-lyase: metC (Ms3S1_00360).
  L-Serine <=> O-Acetyl-L-serine. L-Serine + Acetyl-CoA <=> O-Acetyl-L-serine + CoA (R00586, EC 2.3.1.30). Catalysed by serine O-acetyltransferase: cysE_1 (Ms3S1_00490), cysE_2 (Ms3S1_17220), Ms3S1_22590, cysE_3 (Ms3S1_24480).
  L-Cysteine <=> Pyruvate. L-Cysteine + H2O <=> Hydrogen sulfide + Pyruvate + Ammonia (R00782, EC 4.4.1.13). Catalysed by cysteine-S-conjugate beta-lyase: metC.
  L-Cystine => Thiocysteine. L-Cystine + H2O <=> Pyruvate + Ammonia + Thiocysteine (R02408, EC 4.4.1.13). Catalysed by cysteine-S-conjugate beta-lyase: metC.

Name of this pathway: Cysteine and methionine metabolism - Methylosinus sp. 3S-1
KEGG pathway myss00270
Class: Metabolism > Amino acid metabolism

Cysteine and methionine are sulfur-containing amino acids. Cysteine is synthesized from serine through different pathways in different organism groups. In bacteria and plants, cysteine is converted from serine (via acetylserine) by transfer of hydrogen sulfide. In animals, methionine-derived homocysteine is used as sulfur source and its condensation product with serine (cystathionine) is converted to cysteine. Cysteine is metabolized to pyruvate in multiple routes. Methionine is an essential amino acid, which animals cannot synthesize. In bacteria and plants, methionine is synthesized from aspartate. S-Adenosylmethionine (SAM), synthesized from methionine and ATP, is a methyl group donor in many important transfer reactions including DNA methylation for regulation of gene expression. SAM may also be used to regenerate methionine in the methionine salvage pathway.
